Lysine biosynthesis in Gardnerella vaginalis
Subsystem of 2702.493 (emmamglass/bacterialvaginosis_interactions), a genome-scale metabolic model of Gardnerella vaginalis. It holds 3 reactions and 6 genes.
The model file names no subsystems; reactions are grouped by the subsystem or pathway that their identifiers have in BiGG, VMH, KEGG or MetaCyc, so a group may be only a fragment of its pathway.
The model names genes by KEGG entries, such as blo:BL1356. These are probably homologs, not this organism's own genes.

1. Udp-N-Acetylmuramoyl-L-Alanyl-D-Glutamate:(L)-Meso-2,6-Diaminoheptanedioate Gamma-Ligase (Adp-Forming) (rxn02011_c), EC 6.3.2.13
   meso-2,6-Diaminopimelate + UDP-N-acetylmuramoyl-L-alanyl-D-glutamate + ATP → UDP-N-acetylmuramoyl-L-alanyl-D-gamma-glutamyl-meso-2-6-diaminopimelate + ADP + Phosphate + H+  (cytosol)
   Genes: blo:BL1356 or pacd:EGX94_09825 or mthm:FZP57_05255

2. UDP-N-acetylmuramoyl-L-alanyl-D-glutamyl-meso-2,6-diaminopimeloyl-D-alanyl-D-alanine synthetase (rxn13914_c), EC 6.3.2.10, 6.3.2.15
   ATP + Ala-Ala + UDP-N-acetylmuramoyl-L-alanyl-D-gamma-glutamyl-meso-2-6-diaminopimelate ⇌ UDP-N-acetylmuramoyl-L-alanyl-D-glutamyl-6-carboxy-L-lysyl-D-alanyl- D-alanine + ADP + Phosphate + H+  (cytosol)
   Genes: gvh:HMPREF9231_1087 or thu:AC731_011185

3. N-Succinyl-LL-2,6-diaminoheptanedioate amidohydrolase (rxn01973_c), EC 3.5.1.18
   N-Succinyl-L-2,6-diaminopimelate + H2O ⇌ LL-2,6-Diaminopimelate + Succinate  (cytosol)
   Genes: sgo:SGO_0459

Genes: blo:BL1356, pacd:EGX94_09825, mthm:FZP57_05255, gvh:HMPREF9231_1087, thu:AC731_011185, sgo:SGO_0459